One subsystem of eco_living2 (igem2016-uoft-drylab/gol_FBA), a genome-scale metabolic model of Escherichia coli str. K-12 substr. MG1655: 16 reactions and 15 genes.

1. dihydroxy-acid dehydratase (2,3-dihydroxy-3-methylbutanoate), EC 4.2.1.9
   (R)-2,3-Dihydroxy-3-methylbutanoate → 3-Methyl-2-oxobutanoate + H2O  (cytoplasm)
   Genes: ilvD [b3771]

2. 2-isopropylmalate synthase, EC 4.1.3.12
   3-Methyl-2-oxobutanoate + H2O + Acetyl-CoA → H+ + 3-Carboxy-3-hydroxy-4-methylpentanoate + CoA  (cytoplasm)
   Genes: leuA [b0074]

3. 2-isopropylmalate hydratase, EC 4.2.1.33
   2-Isopropylmaleate + H2O ⇌ 3-Carboxy-3-hydroxy-4-methylpentanoate  (cytoplasm)
   Genes: leuD [b0071] and leuC [b0072]

4. valine transaminase, EC 2.6.1.42
   L-Valine + 2-Oxoglutarate ⇌ 3-Methyl-2-oxobutanoate + L-Glutamate  (cytoplasm)
   Genes: ilvE [b3770]

5. Valine-pyruvate aminotransferase, EC 2.6.1.66
   3-Methyl-2-oxobutanoate + L-Alanine ⇌ L-Valine + Pyruvate  (cytoplasm)
   Genes: avtA [b3572]

6. 2-aceto-2-hydroxybutanoate synthase, EC 2.2.1.6
   H+ + Pyruvate + 2-Oxobutanoate → (S)-2-Aceto-2-hydroxybutanoate + CO2  (cytoplasm)
   Genes: (ilvN [b3670] and ilvB [b3671]) or (ilvI [b0077] and ilvH [b0078])

7. ketol-acid reductoisomerase (2-Acetolactate), EC 1.1.1.86
   NADPH + H+ + (S)-2-Aceto-2-hydroxybutanoate ⇌ (R)-2,3-Dihydroxy-3-methylpentanoate + NADP+  (cytoplasm)
   Genes: ilvC [b3774]

8. Dihydroxy-acid dehydratase (2,3-dihydroxy-3-methylpentanoate), EC 4.2.1.9
   (R)-2,3-Dihydroxy-3-methylpentanoate → (S)-3-Methyl-2-oxopentanoate + H2O  (cytoplasm)
   Genes: ilvD [b3771]

9. isoleucine transaminase, EC 2.6.1.42
   2-Oxoglutarate + L-Isoleucine ⇌ (S)-3-Methyl-2-oxopentanoate + L-Glutamate  (cytoplasm)
   Genes: ilvE [b3770]

10. leucine transaminase (irreversible), EC 2.6.1.42
   4-Methyl-2-oxopentanoate + L-Glutamate → L-Leucine + 2-Oxoglutarate  (cytoplasm)
   Genes: ilvE [b3770] or tyrB [b4054]

11. acetolactate synthase, EC 4.1.3.18
   2 Pyruvate + H+ → (S)-2-Acetolactate + CO2  (cytoplasm)
   Genes: (ilvN [b3670] and ilvB [b3671]) or (ilvI [b0077] and ilvH [b0078])

12. ketol-acid reductoisomerase (2,3-dihydroxy-3-methylbutanoate), EC 1.1.1.86
   (R)-2,3-Dihydroxy-3-methylbutanoate + NADP+ ⇌ (S)-2-Acetolactate + NADPH + H+  (cytoplasm)
   Genes: ilvC [b3774]

13. 3-isopropylmalate dehydrogenase, EC 1.1.1.85
   3-Carboxy-2-hydroxy-4-methylpentanoate + NAD+ → NADH + 3-Carboxy-4-methyl-2-oxopentanoate + H+  (cytoplasm)
   Genes: leuB [b0073]

14. 2-Oxo-4-methyl-3-carboxypentanoate decarboxylation, EC 1.1.1.85
   3-Carboxy-4-methyl-2-oxopentanoate + H+ → 4-Methyl-2-oxopentanoate + CO2  (cytoplasm)
   Genes: none (spontaneous)

15. 3-isopropylmalate dehydratase, EC 4.2.1.33
   3-Carboxy-2-hydroxy-4-methylpentanoate ⇌ 2-Isopropylmaleate + H2O  (cytoplasm)
   Genes: leuD [b0071] and leuC [b0072]

16. L-threonine deaminase, EC 4.3.1.19
   L-Threonine → Ammonium + 2-Oxobutanoate  (cytoplasm)
   Genes: tdcB [b3117] or ilvA [b3772]

Genes: ilvN, ilvB, ilvI, ilvH, ilvD, ilvE, leuB, leuD, leuC, leuA, ilvC, tyrB, tdcB, ilvA, avtA

Subsystem: Valine, Leucine, and Isoleucine Metabolism